Metabolic pathways - Manis javanica (Malayan pangolin) (part 4 of 14)
KEGG pathway mjv01100
Organism: Manis javanica (Malayan pangolin) (Eukaryotes > Animals > Mammals > Pholidota)
Projected from a reference pathway through KEGG orthologs, so not all of it need apply to this organism.

## Tyrosine degradation, tyrosine => homogentisate (module M00044, complete in this genome)
(1) L-Tyrosine <=> 3-(4-Hydroxyphenyl)pyruvate. L-Tyrosine + 2-Oxoglutarate <=> 3-(4-Hydroxyphenyl)pyruvate + L-Glutamate (R00734, EC 2.6.1.1, 2.6.1.5). Catalysed by tyrosine aminotransferase: TAT; aspartate aminotransferase, cytoplasmic: GOT1L1 (108409138), GOT1 (108410283); aspartate aminotransferase, mitochondrial: GOT2 (108390314). Alternatively: L-Tyrosine + H2O + Oxygen <=> 3-(4-Hydroxyphenyl)pyruvate + Ammonia + Hydrogen peroxide (R00729, EC 1.4.3.2). Catalysed by L-amino-acid oxidase: IL4I1 (108383350).
(2) 3-(4-Hydroxyphenyl)pyruvate <=> Homogentisate. 3-(4-Hydroxyphenyl)pyruvate + Oxygen <=> Homogentisate + CO2 (R02521, EC 1.13.11.27). Catalysed by 4-hydroxyphenylpyruvate dioxygenase: HPD (108390394).
(3) Homogentisate <=> 4-Maleylacetoacetate. Homogentisate + Oxygen <=> 4-Maleylacetoacetate (R02519, EC 1.13.11.5). Catalysed by homogentisate 1,2-dioxygenase: HGD (108391573).
(4) 4-Maleylacetoacetate <=> 4-Fumarylacetoacetate (R03181, EC 5.2.1.2). Catalysed by maleylacetoacetate isomerase: GSTZ1 (108391779).
(5) 4-Fumarylacetoacetate <=> Acetoacetate + Fumarate. Acetoacetate + Fumarate <=> 4-Fumarylacetoacetate + H2O (R01364, EC 3.7.1.2). Catalysed by fumarylacetoacetase: FAH (108408772).

## Tetrahydrobiopterin biosynthesis, GTP => BH4 (module M00842, complete in this genome)
(1) GTP <=> Formamidopyrimidine nucleoside triphosphate. GTP + H2O <=> Formamidopyrimidine nucleoside triphosphate (R00428, EC 3.5.4.16). Catalysed by GTP cyclohydrolase IA: GCH1 (108390056).
(2) Formamidopyrimidine nucleoside triphosphate <=> 2,5-Diaminopyrimidine nucleoside triphosphate. Formamidopyrimidine nucleoside triphosphate + H2O <=> 2,5-Diaminopyrimidine nucleoside triphosphate + Formate (R05046, EC 3.5.4.16). Catalysed by GTP cyclohydrolase IA: GCH1.
(3) 2,5-Diaminopyrimidine nucleoside triphosphate <=> 2,5-Diamino-6-(5'-triphosphoryl-3',4'-trihydroxy-2'-oxopentyl)-amino-4-oxopyrimidine (R05048, EC 3.5.4.16). Catalysed by GTP cyclohydrolase IA: GCH1.
(4) 2,5-Diamino-6-(5'-triphosphoryl-3',4'-trihydroxy-2'-oxopentyl)-amino-4-oxopyrimidine <=> 7,8-Dihydroneopterin 3'-triphosphate. 7,8-Dihydroneopterin 3'-triphosphate + H2O <=> 2,5-Diamino-6-(5'-triphosphoryl-3',4'-trihydroxy-2'-oxopentyl)-amino-4-oxopyrimidine (R04639, EC 3.5.4.16). Catalysed by GTP cyclohydrolase IA: GCH1.
(5) 7,8-Dihydroneopterin 3'-triphosphate <=> 6-Pyruvoyltetrahydropterin. 7,8-Dihydroneopterin 3'-triphosphate <=> 6-Pyruvoyltetrahydropterin + Triphosphate (R04286, EC 4.2.3.12). Catalysed by 6-pyruvoyltetrahydropterin/6-carboxytetrahydropterin synthase: 108392590, PTS (108401540).
(6) 6-Pyruvoyltetrahydropterin <=> Tetrahydrobiopterin. Tetrahydrobiopterin + 2 NADP+ <=> 6-Pyruvoyltetrahydropterin + 2 NADPH + 2 H+ (R08208, EC 1.1.1.153). Catalysed by sepiapterin reductase: SPR (108386896).

## CMP-Neu5Ac/Neu5Gc biosynthesis, animals, UDP-GlcNAc => CMP-Neu5Ac => CMP-Neu5Gc (module M00955, complete in this genome)
(1) UDP-N-acetyl-alpha-D-glucosamine <=> N-Acetyl-D-mannosamine. UDP-N-acetyl-alpha-D-glucosamine + H2O <=> N-Acetyl-D-mannosamine + UDP (R00414, EC 3.2.1.183). Catalysed by bifunctional UDP-N-acetylglucosamine 2-epimerase / N-acetylmannosamine kinase: GNE (108404984).
(2) N-Acetyl-D-mannosamine <=> N-Acetyl-D-mannosamine 6-phosphate. ATP + N-Acetyl-D-mannosamine <=> ADP + N-Acetyl-D-mannosamine 6-phosphate (R02705, EC 2.7.1.60). Catalysed by bifunctional UDP-N-acetylglucosamine 2-epimerase / N-acetylmannosamine kinase: GNE.
(3) N-Acetyl-D-mannosamine 6-phosphate <=> N-Acetylneuraminate 9-phosphate. N-Acetylneuraminate 9-phosphate + Orthophosphate <=> N-Acetyl-D-mannosamine 6-phosphate + Phosphoenolpyruvate + H2O (R04435, EC 2.5.1.56, 2.5.1.57). Catalysed by sialic acid synthase: NANS (108386331).
(4) N-Acetylneuraminate 9-phosphate <=> N-Acetylneuraminate. N-Acetylneuraminate 9-phosphate + H2O <=> N-Acetylneuraminate + Orthophosphate (R01805, EC 3.1.3.29). Catalysed by N-acylneuraminate-9-phosphatase: 108407495.
(5) N-Acetylneuraminate <=> CMP-N-acetylneuraminate. CTP + N-Acetylneuraminate <=> Diphosphate + CMP-N-acetylneuraminate (R01117, EC 2.7.7.43). Catalysed by N-acylneuraminate/3-deoxy-D-glycero-D-galacto-nononate cytidylyltransferase: CMAS (108398365).
(6) CMP-N-acetylneuraminate <=> CMP-N-glycoloylneuraminate. CMP-N-acetylneuraminate + 2 Ferrocytochrome b5 + Oxygen + 2 H+ <=> CMP-N-glycoloylneuraminate + 2 Ferricytochrome b5 + H2O (R01115, EC 1.14.18.2). Catalysed by CMP-N-acetylneuraminate monooxygenase: 108392748.

## C19-Steroid hormone biosynthesis, pregnenolone => testosterone => dihydrotestosterone (module M00976, complete in this genome)
(1) Pregnenolone <=> 17alpha-Hydroxypregnenolone. Reaction R03783 (CYP17A1), as in step 1 of module M00977.
(2) 17alpha-Hydroxypregnenolone <=> Dehydroepiandrosterone. Reaction R08517 (CYP17A1), as in step 2 of module M00110.
(3) Dehydroepiandrosterone <=> Androstenedione. Reaction R01837 (108390800), as in step 3 of module M00110.
(4) Androstenedione <=> Testosterone. Testosterone + NAD+ <=> Androstenedione + NADH + H+ (R01836, EC 1.1.1.239, 1.1.1.51). Catalysed by aldo-keto reductase family 1 member C3: 108384939, 108393830, 108407235, 108407237, 108407238, 140847881; 17beta-estradiol 17-dehydrogenase / 3alpha(17beta)-hydroxysteroid dehydrogenase (NAD+): HSD17B2 (108400471); 17beta-estradiol 17-dehydrogenase / all-trans-retinol dehydrogenase (NAD+) / 3alpha(17beta)-hydroxysteroid dehydrogenase (NAD+): 108402619; 17beta-estradiol 17-dehydrogenase / 3alpha(17beta)-hydroxysteroid dehydrogenase (NAD+) / 3-oxoacyl-[acyl-carrier protein] reductase alpha subunit: HSD17B8 (108396325). Alternatively: Testosterone + NADP+ <=> Androstenedione + NADPH + H+ (R01838, EC 1.1.1.51, 1.1.1.64). Catalysed by aldo-keto reductase family 1 member C3: 108384939, 108393830, 108407235, 108407237, 108407238, 140847881; testosterone 17beta-dehydrogenase (NADP+): HSD17B3.
(5) Testosterone <=> Dihydrotestosterone. Dihydrotestosterone + NADP+ <=> Testosterone + NADPH + H+ (R02497, EC 1.3.1.22). Catalysed by 3-oxo-5-alpha-steroid 4-dehydrogenase 1: SRD5A1; 3-oxo-5-alpha-steroid 4-dehydrogenase 2: SRD5A2 (108404077); 3-oxo-5-alpha-steroid 4-dehydrogenase 3 / polyprenol reductase: SRD5A3 (108400780).

## C21-Steroid hormone biosynthesis, progesterone => cortisol/cortisone (module M00109, complete in this genome)
(1) Progesterone <=> 17alpha-Hydroxyprogesterone. Progesterone + [Reduced NADPH---hemoprotein reductase] + Oxygen <=> 17alpha-Hydroxyprogesterone + [Oxidized NADPH---hemoprotein reductase] + H2O (R02211, EC 1.14.14.19). Catalysed by steroid 17alpha-monooxygenase / 17alpha-hydroxyprogesterone deacetylase: CYP17A1.
(2) 17alpha-Hydroxyprogesterone <=> 11-Deoxycortisol. 17alpha-Hydroxyprogesterone + [Reduced NADPH---hemoprotein reductase] + Oxygen <=> 11-Deoxycortisol + [Oxidized NADPH---hemoprotein reductase] + H2O (R03326, EC 1.14.14.16). Catalysed by steroid 21-monooxygenase: CYP21A2 (108393999).
(3) 11-Deoxycortisol <=> Cortisol. 11-Deoxycortisol + 2 Reduced ferredoxin + Oxygen + 2 H+ <=> Cortisol + 2 Oxidized ferredoxin + H2O (R02843, EC 1.14.15.4). Catalysed by steroid 11beta-monooxygenase: CYP11B2 (108400067).
(4) Cortisol <=> Cortisone. Cortisol + NAD+ <=> Cortisone + NADH + H+ (R02834, EC 1.1.1.-). Catalysed by corticosteroid 11-beta-dehydrogenase isozyme 2: HSD11B2 (108390360). Alternatively: Cortisol + NADP+ <=> Cortisone + NADPH + H+ (R02836, EC 1.1.1.146). Catalysed by corticosteroid 11-beta-dehydrogenase isozyme 1: HSD11B1 (108396749), HSD11B1L (108404622).

## Urea cycle (module M00029, complete in this genome)
(1) Ammonia <=> Carbamoyl phosphate. 2 ATP + Ammonia + CO2 + H2O <=> 2 ADP + Orthophosphate + Carbamoyl phosphate (R00149, EC 6.3.4.16). Catalysed by carbamoyl-phosphate synthase (ammonia): CPS1 (108396990).
(2) Carbamoyl phosphate + L-Ornithine <=> L-Citrulline. Carbamoyl phosphate + L-Ornithine <=> Orthophosphate + L-Citrulline (R01398, EC 2.1.3.3). Catalysed by ornithine carbamoyltransferase: OTC (108399907).
(3) L-Citrulline + L-Aspartate <=> N-(L-Arginino)succinate. ATP + L-Citrulline + L-Aspartate <=> AMP + Diphosphate + N-(L-Arginino)succinate (R01954, EC 6.3.4.5). Catalysed by argininosuccinate synthase: ASS1 (108394436).
(4) N-(L-Arginino)succinate <=> L-Arginine + Fumarate. N-(L-Arginino)succinate <=> Fumarate + L-Arginine (R01086, EC 4.3.2.1). Catalysed by argininosuccinate lyase: ASL (108402260).
(5) L-Arginine <=> L-Ornithine + Urea. L-Arginine + H2O <=> L-Ornithine + Urea (R00551, EC 3.5.3.1). Catalysed by arginase: ARG2 (108401161), ARG1 (108402088).

## Guanine ribonucleotide biosynthesis, IMP => GDP,GTP (module M00050, complete in this genome)
(1) IMP <=> Xanthosine 5'-phosphate. IMP + NAD+ + H2O <=> Xanthosine 5'-phosphate + NADH + H+ (R01130, EC 1.1.1.205). Catalysed by IMP dehydrogenase: IMPDH1 (108395314), IMPDH2 (108409248).
(2) Xanthosine 5'-phosphate <=> GMP. ATP + Xanthosine 5'-phosphate + Ammonia <=> AMP + Diphosphate + GMP (R01230, EC 6.3.5.2). Catalysed by GMP synthase (glutamine-hydrolysing): GMPS (108407498). Alternatively: ATP + Xanthosine 5'-phosphate + L-Glutamine + H2O <=> AMP + Diphosphate + GMP + L-Glutamate (R01231, EC 6.3.5.2). Catalysed by GMP synthase (glutamine-hydrolysing): GMPS.
(3) GMP <=> GDP. ATP + GMP <=> ADP + GDP (R00332, EC 2.7.4.8). Catalysed by guanylate kinase: GUK1 (108398817).
(4) GDP <=> GTP. ATP + GDP <=> ADP + GTP (R00330, EC 2.7.4.6). Catalysed by nucleoside-diphosphate kinase: NME3, 108384589, NME7, NME6, 108405253, NME2.

## Pyrimidine ribonucleotide biosynthesis, UMP => UDP/UTP,CDP/CTP (module M00052, complete in this genome)
(1) UMP <=> UDP. ATP + UMP <=> ADP + UDP (R00158, EC 2.7.4.14). Catalysed by UMP-CMP kinase: CMPK1 (108404956); UMP-CMP kinase 2, mitochondrial: CMPK2 (108387670).
(2) UDP <=> UTP. ATP + UDP <=> ADP + UTP (R00156, EC 2.7.4.6). Catalysed by nucleoside-diphosphate kinase: NME3, 108384589, NME7, NME6, 108405253, NME2.
(3) UTP <=> CTP. ATP + UTP + Ammonia <=> ADP + Orthophosphate + CTP (R00571, EC 6.3.4.2). Catalysed by CTP synthase: CTPS2 (108399189), CTPS1 (108403508). Alternatively: ATP + UTP + L-Glutamine + H2O <=> ADP + Orthophosphate + CTP + L-Glutamate (R00573, EC 6.3.4.2). Catalysed by CTP synthase: CTPS2, CTPS1.
(4) CTP <=> CDP. ATP + CDP <=> ADP + CTP (R00570, EC 2.7.4.6). Catalysed by nucleoside-diphosphate kinase: NME3, 108384589, NME7, NME6, 108405253, NME2.

## C1-unit interconversion, eukaryotes (module M00141, complete in this genome)
(1) Tetrahydrofolate <=> 5,10-Methylenetetrahydrofolate. 5,10-Methylenetetrahydrofolate + Glycine + H2O <=> Tetrahydrofolate + L-Serine (R00945, EC 2.1.2.1). Catalysed by glycine hydroxymethyltransferase: SHMT2 (108385826), SHMT1 (108395479).
(2) 5,10-Methylenetetrahydrofolate <=> 5,10-Methenyltetrahydrofolate. 5,10-Methylenetetrahydrofolate + NADP+ <=> 5,10-Methenyltetrahydrofolate + NADPH (R01220, EC 1.5.1.5). Catalysed by methylenetetrahydrofolate dehydrogenase (NADP+) / methenyltetrahydrofolate cyclohydrolase / formyltetrahydrofolate synthetase: MTHFD1 (108396567). Alternatively: 5,10-Methylenetetrahydrofolate + NAD+ <=> 5,10-Methenyltetrahydrofolate + NADH (R01218, EC 1.5.1.15). Catalysed by methylenetetrahydrofolate dehydrogenase(NAD+) / 5,10-methenyltetrahydrofolate cyclohydrolase: MTHFD2L (108397674), MTHFD2 (108402265).
(3) 5,10-Methenyltetrahydrofolate <=> 10-Formyltetrahydrofolate. 5,10-Methenyltetrahydrofolate + H2O <=> 10-Formyltetrahydrofolate + H+ (R01655, EC 3.5.4.9). Catalysed by methylenetetrahydrofolate dehydrogenase (NADP+) / methenyltetrahydrofolate cyclohydrolase / formyltetrahydrofolate synthetase: MTHFD1; methylenetetrahydrofolate dehydrogenase(NAD+) / 5,10-methenyltetrahydrofolate cyclohydrolase: MTHFD2L, MTHFD2.
(4) 10-Formyltetrahydrofolate <=> Tetrahydrofolate. Tetrahydrofolate + Formate + ATP <=> ADP + Orthophosphate + 10-Formyltetrahydrofolate (R00943, EC 6.3.4.3). Catalysed by methylenetetrahydrofolate dehydrogenase (NADP+) / methenyltetrahydrofolate cyclohydrolase / formyltetrahydrofolate synthetase: MTHFD1; monofunctional C1-tetrahydrofolate synthase, mitochondrial: MTHFD1L (108405588).

## Catecholamine biosynthesis, tyrosine => dopamine => noradrenaline => adrenaline (module M00042, complete in this genome)
(1) L-Tyrosine <=> 3,4-Dihydroxy-L-phenylalanine. L-Tyrosine + Oxygen <=> 3,4-Dihydroxy-L-phenylalanine + H2O (R00731, EC 1.14.18.1). Catalysed by tyrosinase: TYR (108390598). Alternatively: Tetrahydrobiopterin + L-Tyrosine + Oxygen <=> 3,4-Dihydroxy-L-phenylalanine + Dihydrobiopterin + H2O (R01815, EC 1.14.16.2). Catalysed by tyrosine 3-monooxygenase: TH (108402611).
(2) 3,4-Dihydroxy-L-phenylalanine <=> Dopamine. 3,4-Dihydroxy-L-phenylalanine <=> Dopamine + CO2 (R02080, EC 4.1.1.28). Catalysed by aromatic-L-amino-acid/L-tryptophan decarboxylase: DDC (108409738).
(3) Dopamine <=> L-Noradrenaline. Dopamine + 2 Ascorbate + Oxygen <=> L-Noradrenaline + 2 Monodehydroascorbate + H2O (R02535, EC 1.14.17.1). Catalysed by dopamine beta-monooxygenase: DBH (108398386).
(4) L-Noradrenaline <=> L-Adrenaline. S-Adenosyl-L-methionine + L-Noradrenaline <=> S-Adenosyl-L-homocysteine + L-Adrenaline (R02533, EC 2.1.1.28). Catalysed by phenylethanolamine N-methyltransferase: PNMT (108390001).

## Coenzyme A biosynthesis, pantothenate => CoA (module M00120, complete in this genome)
(1) Pantothenate <=> D-4'-Phosphopantothenate. ATP + Pantothenate <=> ADP + D-4'-Phosphopantothenate (R03018, EC 2.7.1.33). Catalysed by type II pantothenate kinase: PANK3 (108390969), PANK2 (108393862), PANK1 (108408352).
(2) D-4'-Phosphopantothenate <=> (R)-4'-Phosphopantothenoyl-L-cysteine. ATP + D-4'-Phosphopantothenate + L-Cysteine <=> AMP + Diphosphate + (R)-4'-Phosphopantothenoyl-L-cysteine (R04230, EC 6.3.2.51). Catalysed by phosphopantothenate---cysteine ligase (ATP): PPCS (108399394), 118969310.
(3) (R)-4'-Phosphopantothenoyl-L-cysteine <=> Pantetheine 4'-phosphate. (R)-4'-Phosphopantothenoyl-L-cysteine <=> Pantetheine 4'-phosphate + CO2 (R03269, EC 4.1.1.36). Catalysed by phosphopantothenoylcysteine decarboxylase: PPCDC (108407978).
(4) Pantetheine 4'-phosphate <=> Dephospho-CoA. ATP + Pantetheine 4'-phosphate <=> Diphosphate + Dephospho-CoA (R03035, EC 2.7.7.3). Catalysed by phosphopantetheine adenylyltransferase / dephospho-CoA kinase: COASY (108386061).
(5) Dephospho-CoA <=> CoA. ATP + Dephospho-CoA <=> ADP + CoA (R00130, EC 2.7.1.24). Catalysed by phosphopantetheine adenylyltransferase / dephospho-CoA kinase: COASY.

## Sphingosine biosynthesis (module M00099, complete in this genome)
(1) Palmitoyl-CoA <=> 3-Dehydrosphinganine. Palmitoyl-CoA + L-Serine <=> 3-Dehydrosphinganine + CoA + CO2 (R01281, EC 2.3.1.50). Catalysed by serine palmitoyltransferase: SPTLC3 (108388227), SPTLC2 (108391162), SPTLC1 (108396133).
(2) 3-Dehydrosphinganine <=> Sphinganine. Sphinganine + NADP+ <=> 3-Dehydrosphinganine + NADPH + H+ (R02978, EC 1.1.1.102). Catalysed by 3-dehydrosphinganine reductase: KDSR (108385221).
(3) Sphinganine <=> Dihydroceramide. Acyl-CoA + Sphinganine <=> CoA + Dihydroceramide (R06517, EC 2.3.1.291, 2.3.1.297, 2.3.1.298, 2.3.1.299). Catalysed by sphingoid base N-stearoyltransferase: CERS1 (108406026); sphingoid base N-palmitoyltransferase: CERS6 (108385188), CERS5 (108406540); very-long-chain ceramide synthase: CERS4 (108387090), CERS2 (108409468); very-long-chain ceramide synthase / ultra-long-chain ceramide synthase: CERS3 (108386501).
(4) Dihydroceramide <=> N-Acylsphingosine. Dihydroceramide + 2 Ferrocytochrome b5 + Oxygen + 2 H+ <=> N-Acylsphingosine + 2 Ferricytochrome b5 + 2 H2O (R06519, EC 1.14.19.17). Catalysed by sphingolipid 4-desaturase/C4-monooxygenase: DEGS2 (108400774), DEGS1 (108405657).
(5) N-Acylsphingosine <=> Sphingosine. N-Acylsphingosine + H2O <=> Fatty acid + Sphingosine (R01494, EC 3.5.1.23). Catalysed by alkaline ceramidase: ACER2 (108387905), ACER1 (108406197); acid ceramidase: ASAH1 (108396511); neutral ceramidase: 108396673.

## N-glycan precursor trimming (module M00073, complete in this genome)
(1) (Glc)3 (GlcNAc)2 (Man)9 (Asn)1 <=> (Glc)2 (GlcNAc)2 (Man)9 (Asn)1. H2O + G00009 <=> beta-D-Glucose + G00171 (R05979, EC 3.2.1.106). Catalysed by mannosyl-oligosaccharide glucosidase: MOGS (108402288).
(2) (Glc)2 (GlcNAc)2 (Man)9 (Asn)1 <=> (Glc)1 (GlcNAc)2 (Man)9 (Asn)1. H2O + G00171 <=> D-Glucose + G00010 (R05980, EC 3.2.1.207). Catalysed by mannosyl-oligosaccharide alpha-1,3-glucosidase: GANAB (108393626).
(3) (Glc)1 (GlcNAc)2 (Man)9 (Asn)1 <=> (GlcNAc)2 (Man)9 (Asn)1. H2O + G00010 <=> D-Glucose + G00011 (R05981, EC 3.2.1.207). Catalysed by mannosyl-oligosaccharide alpha-1,3-glucosidase: GANAB.
(4) (GlcNAc)2 (Man)9 (Asn)1 <=> (GlcNAc)2 (Man)8 (Asn)1. H2O + G00011 <=> D-Mannose + G10694 (R06722, EC 3.2.1.209). Catalysed by endoplasmic reticulum Man9GlcNAc2 1,2-alpha-mannosidase: MAN1B1 (108406826).
(5) (GlcNAc)2 (Man)8 (Asn)1 <=> (GlcNAc)2 (Man)5 (Asn)1. G10694 + 3 H2O <=> G00012 + 3 D-Mannose (R12479, EC 3.2.1.113). Catalysed by mannosyl-oligosaccharide alpha-1,2-mannosidase: MAN1C1 (108398774), MAN1A2 (108401964), MAN1A1 (108404531).

## Keratan sulfate degradation (module M00079, complete in this genome)
(1) Keratan sulfate <=> (Gal)2 (GlcNAc)2 (S)3. Reaction R07805. No gene is listed for this step.
(2) (Gal)2 (GlcNAc)2 (S)3 <=> (Gal)2 (GlcNAc)2 (S)2. G01945 + H2O <=> G01977 + Sulfate (R07806, EC 3.1.6.4). Catalysed by N-acetylgalactosamine-6-sulfatase: GALNS (108385617).
(3) (Gal)2 (GlcNAc)2 (S)2 <=> (Gal)1 (GlcNAc)2 (S)2. G01977 + H2O <=> G13073 + D-Galactose (R07807, EC 3.2.1.23). Catalysed by beta-galactosidase: GLB1 (108406783).
(4) (Gal)1 (GlcNAc)2 (S)2 <=> (Gal)1 (GlcNAc)2 (S)1. G13073 + H2O <=> G13074 + Sulfate (R07808, EC 3.1.6.14). Catalysed by N-acetylglucosamine-6-sulfatase: GNS.
(5) (Gal)1 (GlcNAc)2 (S)1 <=> (Gal)1 (GlcNAc)1 (S)1. G13074 + H2O <=> G01391 + N-Acetyl-D-glucosamine (R07809, EC 3.2.1.52). Catalysed by hexosaminidase: HEXB (108389217), HEXA (108396906).
* Alternative to steps 4-5: (Gal)1 (GlcNAc)2 (S)2 <=> (Gal)1 (GlcNAc)1 (S)1. G13073 + H2O <=> G01391 + N-Acetyl-D-glucosamine 6-sulfate (R07810, EC 3.2.1.52). Catalysed by hexosaminidase: HEXB, HEXA.

## Molybdenum cofactor biosynthesis, GTP => molybdenum cofactor (module M00880, complete in this genome)
(1) GTP <=> (8S)-3',8-Cyclo-7,8-dihydroguanosine 5'-triphosphate. GTP + S-Adenosyl-L-methionine + Reduced acceptor <=> (8S)-3',8-Cyclo-7,8-dihydroguanosine 5'-triphosphate + 5'-Deoxyadenosine + L-Methionine + Acceptor (R09394, EC 4.1.99.22). Catalysed by GTP 3',8-cyclase / cyclic pyranopterin monophosphate synthase: MOCS1 (108396800).
(2) (8S)-3',8-Cyclo-7,8-dihydroguanosine 5'-triphosphate <=> Precursor Z. (8S)-3',8-Cyclo-7,8-dihydroguanosine 5'-triphosphate + H2O <=> Precursor Z + Diphosphate (R11372, EC 4.6.1.17). Catalysed by GTP 3',8-cyclase / cyclic pyranopterin monophosphate synthase: MOCS1.
(3) Precursor Z <=> Molybdopterin. Precursor Z + 2 Thiocarboxy-[sulfur-carrier protein] <=> Molybdopterin + 2 Sulfur-carrier protein (R09395, EC 2.8.1.12). Catalysed by molybdopterin synthase catalytic subunit: MOCS2 (108386297).
(4) Molybdopterin <=> Adenylated molybdopterin. ATP + Molybdopterin <=> Diphosphate + Adenylated molybdopterin (R09726, EC 2.7.7.75). Catalysed by gephyrin: GPHN (108385582).
(5) Adenylated molybdopterin <=> Molybdoenzyme molybdenum cofactor. Adenylated molybdopterin + Molybdate <=> Molybdoenzyme molybdenum cofactor + AMP + H2O (R09735, EC 2.10.1.1). Catalysed by gephyrin: GPHN.

## Guanine ribonucleotide degradation, GMP => Urate (module M00959, complete in this genome)
(1) GMP <=> Guanosine. GMP + H2O <=> Guanosine + Orthophosphate (R01227, EC 3.1.3.5). Catalysed by 5'-nucleotidase: NT5M, NT5C2, NT5C1A, NT5DC4, NT5C1B; 5'-nucleotidase: NT5E.
(2) Guanosine <=> Guanine. Guanosine + Orthophosphate <=> Guanine + alpha-D-Ribose 1-phosphate (R02147, EC 2.4.2.1). Catalysed by purine-nucleoside phosphorylase: PNP; purine-nucleoside/S-methyl-5'-thioadenosine phosphorylase / adenosine deaminase: LACC1.
(3) Guanine <=> Xanthine. Guanine + H2O <=> Xanthine + Ammonia (R01676, EC 3.5.4.3). Catalysed by guanine deaminase: GDA (108385143).
(4) Xanthine <=> Urate. Reaction R02103 (XDH), as in step 7 of module M00958. Alternatively: Reaction R02107 (XDH), as in step 7 of module M00958.

## Thyroid hormone biosynthesis, tyrosine => triiodothyronine/thyroxine (module M00043, complete in this genome)
(1) L-Tyrosine <=> 3-Iodo-L-tyrosine. Hydroiodic acid + 3-Iodo-L-tyrosine <=> Iodine + L-Tyrosine (R03539, EC 1.11.1.8). Catalysed by thyroid peroxidase: TPO (108410043).
(2) 3-Iodo-L-tyrosine <=> 3,5-Diiodo-L-tyrosine. Hydroiodic acid + 3,5-Diiodo-L-tyrosine <=> 3-Iodo-L-tyrosine + Iodine (R03973, EC 1.11.1.8). Catalysed by thyroid peroxidase: TPO.
(3) 3,5-Diiodo-L-tyrosine <=> Triiodothyronine. 3-Iodo-L-tyrosine + 3,5-Diiodo-L-tyrosine + Hydrogen peroxide <=> Triiodothyronine + Dehydroalanine + 2 H2O (R03953, EC 1.11.1.8). Catalysed by thyroid peroxidase: TPO.
(4) From the product of step 2: 3,5-Diiodo-L-tyrosine <=> Thyroxine. 2 3,5-Diiodo-L-tyrosine + Hydrogen peroxide <=> Thyroxine + Dehydroalanine + 2 H2O (R03208, EC 1.11.1.8). Catalysed by thyroid peroxidase: TPO.

## Methionine degradation (module M00035, complete in this genome)
(1) L-Methionine <=> S-Adenosyl-L-methionine. Reaction R00177 (MAT2B, MAT1A, MAT2A), as in step 1 of module M00034.
(2) S-Adenosyl-L-methionine <=> S-Adenosyl-L-homocysteine. S-Adenosyl-L-methionine + DNA cytosine <=> S-Adenosyl-L-homocysteine + 5-Methylcytosine in DNA (R04858, EC 2.1.1.37). Catalysed by DNA (cytosine-5)-methyltransferase 1: DNMT1 (108395486); DNA (cytosine-5)-methyltransferase 3: DNMT3A (108391589).
(3) S-Adenosyl-L-homocysteine <=> L-Homocysteine. S-Adenosyl-L-homocysteine + H2O <=> Adenosine + L-Homocysteine (R00192, EC 3.13.2.1). Catalysed by adenosylhomocysteinase: AHCYL2 (108390534), AHCYL1 (108400991), AHCY (108407890).
(4) L-Serine + L-Homocysteine <=> L-Cystathionine. L-Serine + L-Homocysteine <=> L-Cystathionine + H2O (R01290, EC 4.2.1.22). Catalysed by cystathionine beta-synthase: CBS (108392423).

## Adenine ribonucleotide biosynthesis, IMP => ADP,ATP (module M00049, complete in this genome)
(1) IMP <=> N6-(1,2-Dicarboxyethyl)-AMP. GTP + IMP + L-Aspartate <=> GDP + Orthophosphate + N6-(1,2-Dicarboxyethyl)-AMP (R01135, EC 6.3.4.4). Catalysed by adenylosuccinate synthase: ADSS1 (108397429), ADSS2 (108397797), 118967103.
(2) N6-(1,2-Dicarboxyethyl)-AMP <=> AMP. N6-(1,2-Dicarboxyethyl)-AMP <=> Fumarate + AMP (R01083, EC 4.3.2.2). Catalysed by adenylosuccinate lyase: ADSL.
(3) AMP => ADP. ATP + AMP <=> 2 ADP (R00127, EC 2.7.4.3). Catalysed by adenylate kinase: AK8 (108386008), AK1 (108397978), AK7 (108398693), AK2 (108401814), AK4 (108405995), 108406201, AK5 (108409238), 118970950; adenylate kinase: AK6 (108383290). Alternatively: Nucleoside triphosphate + AMP <=> NDP + ADP (R00333, EC 2.7.4.10). Catalysed by nucleoside-triphosphate--adenylate kinase: AK3 (108393445).
(4) ADP <=> ATP. ATP + NDP <=> ADP + Nucleoside triphosphate (R00331, EC 2.7.4.6). Catalysed by nucleoside-diphosphate kinase: NME3, 108384589, NME7, NME6, 108405253, NME2.

## Inositol phosphate metabolism, PI=> PIP2 => Ins(1,4,5)P3 => Ins(1,3,4,5)P4 (module M00130, complete in this genome)
(1) 1-Phosphatidyl-D-myo-inositol <=> 1-Phosphatidyl-1D-myo-inositol 4-phosphate. ATP + 1-Phosphatidyl-D-myo-inositol <=> ADP + 1-Phosphatidyl-1D-myo-inositol 4-phosphate (R03361, EC 2.7.1.67). Catalysed by phosphatidylinositol 4-kinase A: PI4KA (108408978); phosphatidylinositol 4-kinase type 2: PI4K2A (108399741), PI4K2B (108403742); phosphatidylinositol 4-kinase B: PI4KB (108406306).
(2) 1-Phosphatidyl-1D-myo-inositol 4-phosphate <=> 1-Phosphatidyl-D-myo-inositol 4,5-bisphosphate. ATP + 1-Phosphatidyl-1D-myo-inositol 4-phosphate <=> ADP + 1-Phosphatidyl-D-myo-inositol 4,5-bisphosphate (R03469, EC 2.7.1.68). Catalysed by 1-phosphatidylinositol-4-phosphate 5-kinase: PIP5K1B (108393051), PIP5K1C (108393271), PIP5K1A (108403623); phosphatidylinositol-4-phosphate 5-kinase-like protein 1: PIP5KL1 (108397979).
(3) 1-Phosphatidyl-D-myo-inositol 4,5-bisphosphate <=> D-myo-Inositol 1,4,5-trisphosphate. 1-Phosphatidyl-D-myo-inositol 4,5-bisphosphate + H2O <=> D-myo-Inositol 1,4,5-trisphosphate + 1,2-Diacyl-sn-glycerol (R03435, EC 3.1.4.11). Catalysed by phosphatidylinositol phospholipase C, gamma-1: PLCG1 (108407248); phosphatidylinositol phospholipase C, delta: PLCD1 (108388410), PLCD4 (108390511), PLCD3 (108403685); phosphatidylinositol phospholipase C, beta: PLCB1 (108394257), PLCB4 (108394259), PLCB2 (108401653), PLCB3 (108407569); phosphatidylinositol phospholipase C, gamma-2: PLCG2 (108400464); phosphatidylinositol phospholipase C, epsilon: PLCE1 (108393532); phosphatidylinositol phospholipase C, zeta: PLCZ1 (108384333); phosphatidylinositol phospholipase C, eta: PLCH2 (108387019), PLCH1 (108406343).
(4) D-myo-Inositol 1,4,5-trisphosphate <=> 1D-myo-Inositol 1,3,4,5-tetrakisphosphate. ATP + D-myo-Inositol 1,4,5-trisphosphate <=> ADP + 1D-myo-Inositol 1,3,4,5-tetrakisphosphate (R03433, EC 2.7.1.127). Catalysed by 1D-myo-inositol-triphosphate 3-kinase: ITPKC (108384525), ITPKB (108396216), ITPKA (118972461).

## Inositol phosphate metabolism, Ins(1,3,4,5)P4 => Ins(1,3,4)P3 => myo-inositol (module M00131, complete in this genome)
(1) 1D-myo-Inositol 1,3,4,5-tetrakisphosphate <=> 1D-myo-Inositol 1,3,4-trisphosphate. 1D-myo-Inositol 1,3,4,5-tetrakisphosphate + H2O <=> 1D-myo-Inositol 1,3,4-trisphosphate + Orthophosphate (R03430, EC 3.1.3.56). Catalysed by inositol polyphosphate 5-phosphatase INPP5A: INPP5A (108396822); inositol polyphosphate 5-phosphatase INPP5J/K: INPP5J (108386409), INPP5K (108394545).
(2) 1D-myo-Inositol 1,3,4-trisphosphate <=> D-myo-Inositol 3,4-bisphosphate. 1D-myo-Inositol 1,3,4-trisphosphate + H2O <=> D-myo-Inositol 3,4-bisphosphate + Orthophosphate (R03427, EC 3.1.3.57). Catalysed by inositol polyphosphate 1-phosphatase: INPP1 (108402009).
(3) D-myo-Inositol 3,4-bisphosphate <=> 1D-myo-Inositol 3-phosphate. D-myo-Inositol 3,4-bisphosphate + H2O <=> 1D-myo-Inositol 3-phosphate + Orthophosphate (R04372, EC 3.1.3.66). Catalysed by inositol polyphosphate-4-phosphatase: INPP4B (108391137), INPP4A (108396814).
(4) 1D-myo-Inositol 3-phosphate <=> myo-Inositol. 1D-myo-Inositol 3-phosphate + H2O <=> myo-Inositol + Orthophosphate (R01187, EC 3.1.3.25). Catalysed by myo-inositol-1(or 4)-monophosphatase: IMPA1 (108397822), IMPA2 (108400467).

## Glycosaminoglycan biosynthesis, linkage tetrasaccharide (module M00057, complete in this genome)
(1) [Protein]-L-serine <=> (Xyl)1 (Ser)1. UDP-D-xylose + [Protein]-L-serine <=> UDP + G00154 (R05925, EC 2.4.2.26). Catalysed by protein xylosyltransferase: XYLT2 (108384407), XYLT1 (108405106).
(2) (Xyl)1 (Ser)1 <=> (Gal)1 (Xyl)1 (Ser)1. UDP-D-galactose + G00154 <=> UDP + G00155 (R05926, EC 2.4.1.133). Catalysed by xylosylprotein 4-beta-galactosyltransferase: B4GALT7 (108387396).
(3) (Gal)1 (Xyl)1 (Ser)1 <=> (Gal)2 (Xyl)1 (Ser)1. UDP-D-galactose + G00155 <=> UDP + G00156 (R05927, EC 2.4.1.134). Catalysed by galactosylxylosylprotein 3-beta-galactosyltransferase: B3GALT6 (108409072).
(4) (Gal)2 (Xyl)1 (Ser)1 <=> (Gal)2 (GlcA)1 (Xyl)1 (Ser)1. UDP-D-glucuronate + G00156 <=> UDP + G00157 (R05928, EC 2.4.1.135). Catalysed by galactosylgalactosylxylosylprotein 3-beta-glucuronosyltransferase 3: B3GAT3 (108393625).

## Glycine cleavage system (module M00621, complete in this genome)
(1) Glycine + Lipoylprotein <=> [Protein]-S8-aminomethyldihydrolipoyllysine + CO2 (R03425, EC 1.4.4.2). Catalysed by glycine cleavage system P protein (glycine dehydrogenase): GLDC (108385177).
(2) [Protein]-S8-aminomethyldihydrolipoyllysine + Tetrahydrofolate <=> Dihydrolipoylprotein + 5,10-Methylenetetrahydrofolate + Ammonia (R04125, EC 2.1.2.10). Catalysed by glycine cleavage system T protein (aminomethyltransferase): AMT (108383243).
(3) Dihydrolipoylprotein <=> Lipoylprotein. Dihydrolipoylprotein + NAD+ <=> Lipoylprotein + NADH + H+ (R03815, EC 1.8.1.4). Catalysed by dihydrolipoyl dehydrogenase: DLD.
(4) From the substrate of step 2: Glycine + Tetrahydrofolate <=> Ammonia + 5,10-Methylenetetrahydrofolate. Glycine + Tetrahydrofolate + NAD+ <=> 5,10-Methylenetetrahydrofolate + Ammonia + CO2 + NADH + H+ (R01221, EC 1.4.1.27). Catalysed by glycine cleavage system P protein (glycine dehydrogenase): GLDC; dihydrolipoyl dehydrogenase: DLD; glycine cleavage system T protein (aminomethyltransferase): AMT; glycine cleavage system H protein: 108389761, GCSH (108396471), 118970586.

## Sulfoglycolipids biosynthesis, ceramide/1-alkyl-2-acylglycerol => sulfatide/seminolipid (module M00067, complete in this genome)
(1) N-Acylsphingosine <=> Galactosylceramide. UDP-alpha-D-galactose + N-Acylsphingosine <=> UDP + Galactosylceramide (R01500, EC 2.4.1.47). Catalysed by ceramide galactosyltransferase: UGT8 (108409879).
(2) Galactosylceramide <=> Sulfatide. 3'-Phosphoadenylyl sulfate + Galactosylceramide <=> Adenosine 3',5'-bisphosphate + Sulfatide (R04017, EC 2.8.2.11). Catalysed by galactosylceramide sulfotransferase: GAL3ST1 (108396873).
(3) New starting compound: 1-Alkyl-2-acylglycerol <=> Galactosyl-1-alkyl-2-acylglycerol. 1-Alkyl-2-acylglycerol + UDP-alpha-D-galactose <=> Galactosyl-1-alkyl-2-acylglycerol + UDP (R10804, EC 2.4.1.47). Catalysed by ceramide galactosyltransferase: UGT8.
(4) Galactosyl-1-alkyl-2-acylglycerol <=> Seminolipid. 3'-Phosphoadenylyl sulfate + Galactosyl-1-alkyl-2-acylglycerol <=> Adenosine 3',5'-bisphosphate + Seminolipid (R10805, EC 2.8.2.11). Catalysed by galactosylceramide sulfotransferase: GAL3ST1.

## Dermatan sulfate degradation (module M00076, complete in this genome)
(1) Dermatan sulfate <=> (GalNAc)2 (GlcA)1 (LIdoA)1 (S)3. Reaction R07820. No gene is listed for this step.
(2) (GalNAc)2 (GlcA)1 (LIdoA)1 (S)3 <=> (GalNAc)2 (GlcA)1 (LIdoA)1 (S)2. G13041 + H2O <=> G13042 + Sulfate (R07821, EC 3.1.6.13). Catalysed by iduronate 2-sulfatase: IDS.
(3) (GalNAc)2 (GlcA)1 (LIdoA)1 (S)2 <=> (GalNAc)2 (GlcA)1 (S)2. G13042 + H2O <=> G12336 + L-Iduronic acid (R07822, EC 3.2.1.76). Catalysed by L-iduronidase: IDUA.
(4) (GalNAc)2 (GlcA)1 (S)2 <=> (GalNAc)2 (GlcA)1 (S)1. G12336 + H2O <=> G13043 + Sulfate (R07823, EC 3.1.6.12). Catalysed by arylsulfatase B: ARSB (108398416).
(5) (GalNAc)2 (GlcA)1 (S)1 <=> DWA-2. G13043 + H2O <=> DWA-2 + N-Acetylgalactosamine (R07824, EC 3.2.1.35). Catalysed by hyaluronoglucosaminidase: SPAM1 (108392261), HYAL2 (108402857), HYAL1 (108402859), HYAL3 (108402860).
